One subsystem of Carica_papaya_SEED_model (dengxiao01/model_contorl), a genome-scale metabolic model of Carica papaya: 21 reactions and 15 genes.
The model file names no subsystems; reactions are grouped by the subsystem or pathway that their identifiers have in BiGG, VMH, KEGG or MetaCyc, so a group may be only a fragment of its pathway.

reaction | equation | compartment | EC | gene rule | PMID
L-Tyrosine:2-oxoglutarate aminotransferase | 2-Oxoglutarate + L-Tyrosine <=> L-Glutamate + p-hydroxyphenylpyruvate | cytosol_0 | 2.6.1.1, 2.6.1.5, 2.6.1.57 | evm.model.supercontig_78.75 or evm.model.supercontig_20.227 or evm.model.supercontig_532.4 or evm.model.supercontig_52.159 | -
4 Hydroxyphenylpyruvate oxygen oxidoreductase hydroxylating decarboxylating | O2 + p-hydroxyphenylpyruvate => CO2 + Homogentisate | cytosol_0 | 1.13.11.27 | evm.model.supercontig_50.111 | -
L-Tyrosine:2-oxoglutarate aminotransferase | 2-Oxoglutarate + L-Tyrosine <=> L-Glutamate + p-hydroxyphenylpyruvate | stroma_0 | 2.6.1.1, 2.6.1.5, 2.6.1.57 | (evm.model.supercontig_78.75 or evm.model.supercontig_20.227 or evm.model.supercontig_532.4 or evm.model.supercontig_52.159) or evm.model.supercontig_36.40 or (evm.model.supercontig_131.89 or evm.model.supercontig_83.81) | -
4 Hydroxyphenylpyruvate oxygen oxidoreductase hydroxylating decarboxylating d0 | O2 + p-hydroxyphenylpyruvate => CO2 + Homogentisate | stroma_0 | 1.13.11.27 | evm.model.supercontig_50.111 | -
all-trans-nonaprenyl-diphosphate:homogentisate nonaprenyltransferase(decarboxylating) | Homogentisate + Solanesyl diphosphate => CO2 + PPi + 2-Methyl-6-solanyl-1,4-benzoquinol | stroma_0 | 2.5.1.-, 2.5.1.117 | evm.model.supercontig_85.11 | -
L-Tyrosine:2-oxoglutarate aminotransferase | 2-Oxoglutarate + L-Tyrosine <=> L-Glutamate + p-hydroxyphenylpyruvate | mitochondria_0 | 2.6.1.1, 2.6.1.5, 2.6.1.57 | evm.model.supercontig_78.75 or evm.model.supercontig_20.227 or evm.model.supercontig_532.4 or evm.model.supercontig_52.159 | -
L-Tyrosine:2-oxoglutarate aminotransferase | 2-Oxoglutarate + L-Tyrosine <=> L-Glutamate + p-hydroxyphenylpyruvate | peroxisome_0 | 2.6.1.1, 2.6.1.5, 2.6.1.57 | evm.model.supercontig_78.75 or evm.model.supercontig_20.227 or evm.model.supercontig_532.4 or evm.model.supercontig_52.159 | -
Chorismate hydroxymutase | Chorismate <=> Isochorismate | stroma_0 | 5.4.4.2, 5.4.99.6 | unknown gene | -
2 succinyl 5 enolpyruvyl 6 hydroxy 3 cyclohexene 1 carboxylate synthase d0 | 2-Oxoglutarate + H+ + Isochorismate => CO2 + 2-Succinyl-5-enolpyruvyl-6-hydroxy-3-cyclohexene-1-carboxylate | stroma_0 | 2.2.1.9 | unknown gene | -
2-succinyl-6-hydroxy-2,4-cyclohexadiene-1-carboxylate synthase | 2-Succinyl-5-enolpyruvyl-6-hydroxy-3-cyclohexene-1-carboxylate => Pyruvate + SHCHC | stroma_0 | 4.2.99.20 | unknown gene | -
1R 6R 6 hydroxy 2 succinylcyclohexa 2 4 diene 1 carboxylate hydrolyase 2 succinylbenzoate forming d0 | SHCHC => H2O + Succinylbenzoate | stroma_0 | 4.2.1.113 | unknown gene | -
trans-cinnamate,NADPH:oxygen oxidoreductase (4-hydroxylating) | NADPH + O2 + H+ + (E)-Cinnamate => H2O + NADP + 4-Coumarate | cytosol_0 | 1.14.13.11 | evm.model.supercontig_2.290 | -
4-Coumarate:CoA ligase (AMP-forming) | ATP + CoA + 4-Coumarate => PPi + AMP + H+ + 4-Coumaroyl-CoA | cytosol_0 | 6.2.1.12 | evm.model.supercontig_2471.2 or evm.model.supercontig_233.15 or evm.model.supercontig_95.61 | -
R08767 | H2O + NAD + CoA + 4-Coumaroyl-CoA <=> NADH + Acetyl-CoA + 4-Hydroxybenzoyl-CoA | cytosol_0 | - | unknown gene | -
4-Hydroxybenzoyl-CoA hydrolase | H2O + 4-Hydroxybenzoyl-CoA => CoA + 2 H+ + 4-Hydroxybenzoate | cytosol_0 | 3.1.2.23 | unknown gene | -
trans-cinnamate,NADPH:oxygen oxidoreductase (4-hydroxylating) | NADPH + O2 + H+ + (E)-Cinnamate => H2O + NADP + 4-Coumarate | endoplasmic_Reticulum_0 | 1.14.13.11 | evm.model.supercontig_2.290 | -
4 2 carboxyphenyl 4 oxobutanoyl CoA dehydratase cyclizing d0 | H+ + Succinylbenzoyl-CoA => H2O + 1,4-Dihydroxy-2-naphthoyl-CoA | stroma_0 | 4.1.3.36 | evm.model.supercontig_69.64 | -
1 4 dihydroxy 2 naphthoyl CoA hydrolase d0 | H2O + 1,4-Dihydroxy-2-naphthoyl-CoA => CoA + H+ + 1-4-Dihydroxy-2-naphthoate | stroma_0 | 3.1.2.28 | evm.model.supercontig_46.41 | -
4 2 carboxyphenyl 4 oxobutanoyl CoA dehydratase cyclizing x0 | H+ + Succinylbenzoyl-CoA => H2O + 1,4-Dihydroxy-2-naphthoyl-CoA | peroxisome_0 | 4.1.3.36 | evm.model.supercontig_69.64 | -
1 4 dihydroxy 2 naphthoyl CoA hydrolase x0 | H2O + 1,4-Dihydroxy-2-naphthoyl-CoA => CoA + H+ + 1-4-Dihydroxy-2-naphthoate | peroxisome_0 | 3.1.2.28 | evm.model.supercontig_46.41 | -
solanesyl-diphosphate:4-hydroxybenzoate nonaprenyltransferase | 4-Hydroxybenzoate + Solanesyl diphosphate => PPi + H+ + Nonaprenyl-4-hydroxybenzoate | mitochondria_0 | 2.5.1.39 | unknown gene | -

Subsystem: Ubiquinone and other terpenoid-quinone biosynthesis